Kiwi (AsaLap/PlantGEMs): Retinol metabolism
Organism: an organism or community that the file does not name
3 reactions and 10 genes.

reaction | equation | compartment | EC | gene rule | PMID
R02124_c: alcohol dehydrogenase, putative | Retinol + NAD+ <=> Retinal + NADH + H+_c | cytosol | 1.1.-.-, 1.1.1.1, 1.1.1.1, 1.1.1.284 | PSR99863 or PSR99534 or PSR84658 or PSS26648 or PSR91399 or PSS26648 or PSS17488 or PSR94899 or PSS14062 or PSR99863 or PSR91399 or PSR99863 or PSS26648 or PSS19475 or PSS17488 or PSR94899 or PSS14062 or PSR84658 or PSR99863 or PSR99534 or PSR91399 or PSR98392 or PSR99534 or PSR99863 or PSR94899 or PSS14062 or PSS26648 or PSS19475 or PSS17488 or PSR84658 or PSR99534 or PSR99863 or PSR91399 | -
R08379_c: short-chain dehydrogenase/reductase (SDR) family protein | Retinol + NADP+ <=> Retinal + NADPH + H+_c | cytosol | 1.1.-.- | PSR98392 | -
R08383_c: short-chain dehydrogenase/reductase (SDR) family protein | 9-cis-Retinol + NADP+ <=> 9-cis-Retinal + NADPH + H+_c | cytosol | 1.1.-.- | PSR98392 | -

Genes: PSR99863, PSR99534, PSR84658, PSS26648, PSR91399, PSS17488, PSR94899, PSS14062, PSS19475, PSR98392